Purine metabolism - Helicobacter pylori BM012S
KEGG pathway hez00230
Organism: Helicobacter pylori BM012S (Prokaryotes > Bacteria > Campylobacterota > Helicobacter)
Projected from a reference pathway through KEGG orthologs, so not all of it need apply to this organism.
Class: Metabolism > Nucleotide metabolism

Guanine ribonucleotide biosynthesis, IMP => GDP,GTP (module M00050, complete in this genome):
Step 1: IMP => Xanthosine 5'-phosphate. IMP + NAD+ + H2O <=> Xanthosine 5'-phosphate + NADH + H+ (R01130, EC 1.1.1.205). Catalysed by IMP dehydrogenase: U064_1137.
Step 2: Xanthosine 5'-phosphate => GMP. ATP + Xanthosine 5'-phosphate + Ammonia <=> AMP + Diphosphate + GMP (R01230, EC 6.3.5.2). Catalysed by GMP synthase (glutamine-hydrolysing): U064_1362. Alternatively: ATP + Xanthosine 5'-phosphate + L-Glutamine + H2O <=> AMP + Diphosphate + GMP + L-Glutamate (R01231, EC 6.3.5.2). Catalysed by GMP synthase (glutamine-hydrolysing): U064_1362.
Step 3: GMP <=> GDP. ATP + GMP <=> ADP + GDP (R00332, EC 2.7.4.8). Catalysed by guanylate kinase: U064_0664.
Step 4: GDP <=> GTP. ATP + GDP <=> ADP + GTP (R00330, EC 2.7.4.6). Catalysed by nucleoside-diphosphate kinase: U064_0539.

Adenine ribonucleotide biosynthesis, IMP => ADP,ATP (module M00049, complete in this genome):
Step 1: IMP => N6-(1,2-Dicarboxyethyl)-AMP. GTP + IMP + L-Aspartate <=> GDP + Orthophosphate + N6-(1,2-Dicarboxyethyl)-AMP (R01135, EC 6.3.4.4). Catalysed by adenylosuccinate synthase: U064_0598.
Step 2: N6-(1,2-Dicarboxyethyl)-AMP => AMP. N6-(1,2-Dicarboxyethyl)-AMP <=> Fumarate + AMP (R01083, EC 4.3.2.2). Catalysed by adenylosuccinate lyase: U064_1433.
Step 3: AMP <=> ADP. ATP + AMP <=> 2 ADP (R00127, EC 2.7.4.3). Catalysed by adenylate kinase: U064_0926.
Step 4: ADP <=> ATP. ATP + NDP <=> ADP + Nucleoside triphosphate (R00331, EC 2.7.4.6). Catalysed by nucleoside-diphosphate kinase: U064_0539.

Deoxyribonucleotide biosynthesis, ADP/GDP/CDP/UDP => dATP/dGTP/dCTP/dUTP (module M00053, complete in this genome):
Step 1: ADP => dADP. dADP + Thioredoxin disulfide + H2O <=> Thioredoxin + ADP (R02017, EC 1.17.4.1). Catalysed by ribonucleoside-diphosphate reductase alpha chain: U064_0988; ribonucleoside-diphosphate reductase beta chain: U064_1410.
Step 2: dADP <=> dATP. ATP + dADP <=> ADP + dATP (R01137, EC 2.7.4.6). Catalysed by nucleoside-diphosphate kinase: U064_0539.
Step 3: New starting compound: GDP => dGDP. dGDP + Thioredoxin disulfide + H2O <=> GDP + Thioredoxin (R02019, EC 1.17.4.1). Catalysed by ribonucleoside-diphosphate reductase alpha chain: U064_0988; ribonucleoside-diphosphate reductase beta chain: U064_1410.
Step 4: dGDP <=> dGTP. ATP + dGDP <=> ADP + dGTP (R01857, EC 2.7.4.6). Catalysed by nucleoside-diphosphate kinase: U064_0539.
Step 5: New starting compound: CDP => dCDP. dCDP + Thioredoxin disulfide + H2O <=> Thioredoxin + CDP (R02024, EC 1.17.4.1). Catalysed by ribonucleoside-diphosphate reductase alpha chain: U064_0988; ribonucleoside-diphosphate reductase beta chain: U064_1410.
Step 6: dCDP => dCTP. ATP + dCDP <=> ADP + dCTP (R02326, EC 2.7.4.6). Catalysed by nucleoside-diphosphate kinase: U064_0539.
Step 7: New starting compound: UDP => dUDP. dUDP + Thioredoxin disulfide + H2O <=> Thioredoxin + UDP (R02018, EC 1.17.4.1). Catalysed by ribonucleoside-diphosphate reductase alpha chain: U064_0988; ribonucleoside-diphosphate reductase beta chain: U064_1410.
Step 8: dUDP => dUTP. ATP + dUDP <=> ADP + dUTP (R02331, EC 2.7.4.6). Catalysed by nucleoside-diphosphate kinase: U064_0539.

Guanine ribonucleotide degradation, GMP => Urate (module M00959, partly present):
Step 1: GMP => Guanosine. GMP + H2O <=> Guanosine + Orthophosphate (R01227, EC 3.1.3.5). Catalysed by 5'/3'-nucleotidase: U064_0748.
Step 2: Guanosine <=> Guanine. Guanosine + Orthophosphate <=> Guanine + alpha-D-Ribose 1-phosphate (R02147, EC 2.4.2.1). Catalysed by purine-nucleoside phosphorylase: U064_0174.
Step 3: Guanine => Xanthine. Reaction R01676. No gene is listed for this step.
Step 4: Xanthine => Urate. Reaction R02103 or R02107. No gene is listed for this step.

Further reactions:
* 5-Phosphoribosylamine => 5'-Phosphoribosylglycinamide. ATP + 5-Phosphoribosylamine + Glycine <=> ADP + Orthophosphate + 5'-Phosphoribosylglycinamide (R04144, EC 6.3.4.13). Catalysed by phosphoribosylamine---glycine ligase: U064_0128.
* 1-(5'-Phosphoribosyl)-5-amino-4-(N-succinocarboxamide)-imidazole <=> 1-(5'-Phosphoribosyl)-5-amino-4-imidazolecarboxamide. 1-(5'-Phosphoribosyl)-5-amino-4-(N-succinocarboxamide)-imidazole <=> Fumarate + 1-(5'-Phosphoribosyl)-5-amino-4-imidazolecarboxamide (R04559, EC 4.3.2.2). Catalysed by adenylosuccinate lyase: U064_1433.
* IMP => Inosine. IMP + H2O <=> Inosine + Orthophosphate (R01126, EC 3.1.3.5). Catalysed by 5'/3'-nucleotidase: U064_0748.
* AMP => Adenosine. AMP + H2O <=> Adenosine + Orthophosphate (R00183, EC 3.1.3.5). Catalysed by 5'/3'-nucleotidase: U064_0748.
* Inosine <=> Hypoxanthine. Inosine + Orthophosphate <=> Hypoxanthine + alpha-D-Ribose 1-phosphate (R01863, EC 2.4.2.1). Catalysed by purine-nucleoside phosphorylase: U064_0174.
* D-Ribose 5-phosphate => 5-Phospho-alpha-D-ribose 1-diphosphate. ATP + D-Ribose 5-phosphate <=> AMP + 5-Phospho-alpha-D-ribose 1-diphosphate (R01049, EC 2.7.6.1). Catalysed by ribose-phosphate pyrophosphokinase: U064_1050.
* 1-(5'-Phosphoribosyl)-5-amino-4-imidazolecarboxamide <=> 5-Amino-4-imidazolecarboxyamide. 1-(5'-Phosphoribosyl)-5-amino-4-imidazolecarboxamide + Diphosphate <=> 5-Amino-4-imidazolecarboxyamide + 5-Phospho-alpha-D-ribose 1-diphosphate (R04378, EC 2.4.2.7). Catalysed by adenine phosphoribosyltransferase: U064_0881.
* Adenine <=> Deoxyadenosine. Deoxyadenosine + Orthophosphate <=> Adenine + 2-Deoxy-D-ribose 1-phosphate (R02557, EC 2.4.2.1). Catalysed by purine-nucleoside phosphorylase: U064_0174.
* dAMP <=> dADP. ATP + dAMP <=> ADP + dADP (R01547, EC 2.7.4.3). Catalysed by adenylate kinase: U064_0926.
* dAMP <=> Deoxyadenosine. dAMP + H2O <=> Deoxyadenosine + Orthophosphate (R02088, EC 3.1.3.5). Catalysed by 5'/3'-nucleotidase: U064_0748.
* Deoxyinosine <=> Hypoxanthine. Deoxyinosine + Orthophosphate <=> Hypoxanthine + 2-Deoxy-D-ribose 1-phosphate (R02748, EC 2.4.2.1). Catalysed by purine-nucleoside phosphorylase: U064_0174.
* AMP <=> Adenine. AMP + Diphosphate <=> Adenine + 5-Phospho-alpha-D-ribose 1-diphosphate (R00190, EC 2.4.2.7). Catalysed by adenine phosphoribosyltransferase: U064_0881.
* Adenosine <=> Adenine. Adenosine + Orthophosphate <=> Adenine + alpha-D-Ribose 1-phosphate (R01561, EC 2.4.2.1). Catalysed by purine-nucleoside phosphorylase: U064_0174.
* Xanthine => Xanthosine 5'-phosphate. Xanthosine 5'-phosphate + Diphosphate <=> Xanthine + 5-Phospho-alpha-D-ribose 1-diphosphate (R02142, EC 2.4.2.22). Catalysed by xanthine phosphoribosyltransferase: U064_1043.
* Xanthosine 5'-phosphate => Xanthosine. Xanthosine 5'-phosphate + H2O <=> Xanthosine + Orthophosphate (R02719, EC 3.1.3.5). Catalysed by 5'/3'-nucleotidase: U064_0748.
* Xanthosine <=> Xanthine. Xanthosine + Orthophosphate <=> Xanthine + alpha-D-Ribose 1-phosphate (R02297, EC 2.4.2.1). Catalysed by purine-nucleoside phosphorylase: U064_0174.
* Urea => HCO3- + Ammonia. Urea + 2 H2O <=> HCO3- + 2 Ammonia (R13420, EC 3.5.1.5). Catalysed by urease subunit alpha: U064_0416; urease subunit gamma/beta: U064_0417.
* ADP => P1,P4-Bis(5'-adenosyl)tetraphosphate. ADP + ATP <=> Orthophosphate + P1,P4-Bis(5'-adenosyl)tetraphosphate (R00126, EC 2.7.7.53). Catalysed by ATP adenylyltransferase: U064_1049.
* GMP => IMP. IMP + Ammonia + NADP+ <=> GMP + NADPH + H+ (R01134, EC 1.7.1.7). Catalysed by GMP reductase: U064_1163.
* Guanine => GMP. GMP + Diphosphate <=> Guanine + 5-Phospho-alpha-D-ribose 1-diphosphate (R01229, EC 2.4.2.22). Catalysed by xanthine phosphoribosyltransferase: U064_1043.
* dGMP <=> Deoxyguanosine. dGMP + H2O <=> Deoxyguanosine + Orthophosphate (R01968, EC 3.1.3.5). Catalysed by 5'/3'-nucleotidase: U064_0748.
* dGMP <=> dGDP. ATP + dGMP <=> ADP + dGDP (R02090, EC 2.7.4.8). Catalysed by guanylate kinase: U064_0664.
* N6-Succino-2-amino-2'-deoxyadenylate => dZMP. N6-Succino-2-amino-2'-deoxyadenylate <=> dZMP + Fumarate (R12851, EC 4.3.2.2). Catalysed by adenylosuccinate lyase: U064_1433.
* dZMP => dZDP. dZMP + ATP <=> dZDP + ADP (R12852, EC 2.7.4.8). Catalysed by guanylate kinase: U064_0664.
* dZDP => dZTP. dZDP + ATP <=> dZTP + ADP (R12853, EC 2.7.4.6). Catalysed by nucleoside-diphosphate kinase: U064_0539.
* Deoxyguanosine <=> Guanine. Deoxyguanosine + Orthophosphate <=> Guanine + 2-Deoxy-D-ribose 1-phosphate (R01969, EC 2.4.2.1). Catalysed by purine-nucleoside phosphorylase: U064_0174.
* GTP => Guanosine 3'-diphosphate 5'-triphosphate. ATP + GTP <=> AMP + Guanosine 3'-diphosphate 5'-triphosphate (R00429, EC 2.7.6.5). Catalysed by GTP diphosphokinase / guanosine-3',5'-bis(diphosphate) 3'-diphosphatase: U064_1084.
* Guanosine 3'-diphosphate 5'-triphosphate <=> Guanosine 3',5'-bis(diphosphate). Guanosine 3'-diphosphate 5'-triphosphate + H2O <=> Guanosine 3',5'-bis(diphosphate) + Orthophosphate (R03409, EC 3.6.1.11, 3.6.1.40). Catalysed by exopolyphosphatase / guanosine-5'-triphosphate,3'-diphosphate pyrophosphatase: U064_0619.
* Guanosine 3',5'-bis(diphosphate) <=> GDP. Guanosine 3',5'-bis(diphosphate) + H2O <=> GDP + Diphosphate (R00336, EC 3.1.7.2). Catalysed by GTP diphosphokinase / guanosine-3',5'-bis(diphosphate) 3'-diphosphatase: U064_1084.
* IDP <=> ITP. ATP + IDP <=> ADP + ITP (R00722, EC 2.7.4.6). Catalysed by nucleoside-diphosphate kinase: U064_0539.
* alpha-D-Ribose 1-phosphate <=> D-Ribose 5-phosphate (R01057, EC 5.4.2.2, 5.4.2.7). Catalysed by phosphopentomutase: U064_0173; phosphomannomutase / phosphoglucomutase: U064_0332.
* dIDP <=> dITP. ATP + dIDP <=> ADP + dITP (R03530, EC 2.7.4.6). Catalysed by nucleoside-diphosphate kinase: U064_0539.
* 2',3'-Cyclic AMP => 3'-AMP. 2',3'-Cyclic AMP + H2O <=> 3'-AMP (R03537, EC 3.1.4.16). Catalysed by 2',3'-cyclic-nucleotide 2'-phosphodiesterase / 3'-nucleotidase: U064_0448.
* 3'-AMP => Adenosine. 3'-AMP + H2O <=> Adenosine + Orthophosphate (R01562, EC 3.1.3.6). Catalysed by 2',3'-cyclic-nucleotide 2'-phosphodiesterase / 3'-nucleotidase: U064_0448; 5'/3'-nucleotidase: U064_0748.
* 2',3'-Cyclic GMP => Guanosine 3'-phosphate. 2',3'-Cyclic GMP + H2O <=> Guanosine 3'-phosphate (R05135, EC 3.1.4.16). Catalysed by 2',3'-cyclic-nucleotide 2'-phosphodiesterase / 3'-nucleotidase: U064_0448.
* Guanosine 3'-phosphate => Guanosine. Guanosine 3'-phosphate + H2O <=> Guanosine + Orthophosphate (R02148, EC 3.1.3.6). Catalysed by 2',3'-cyclic-nucleotide 2'-phosphodiesterase / 3'-nucleotidase: U064_0448; 5'/3'-nucleotidase: U064_0748.
* Adenylyl sulfate => P1,P4-Bis(5'-adenosyl)tetraphosphate. Adenylyl sulfate + ATP <=> Sulfate + P1,P4-Bis(5'-adenosyl)tetraphosphate (R01618, EC 2.7.7.53). Catalysed by ATP adenylyltransferase: U064_1049.

Modules complete in this genome:
* Adenine ribonucleotide biosynthesis, IMP => ADP,ATP (M00049)
* Guanine ribonucleotide biosynthesis, IMP => GDP,GTP (M00050)
* Deoxyribonucleotide biosynthesis, ADP/GDP/CDP/UDP => dATP/dGTP/dCTP/dUTP (M00053)
* PRPP biosynthesis, ribose-5P => PRPP (M00005)
